Purine metabolism (De novo) in an organism or community that the file does not name
Subsystem of SRR9275445.asm1 (Gibbons-Lab/2021_microbiome_course_data), a genome-scale metabolic model of an organism or community that the file does not name. It holds 3 reactions and 4 genes.
The model file names no subsystems; reactions are grouped by the subsystem or pathway that their identifiers have in BiGG, VMH, KEGG or MetaCyc, so a group may be only a fragment of its pathway.

reaction | equation | compartment | EC | gene rule | PMID
PPRGL: Phosphoribosylamine---glycine ligase | ATP + Glycine + 5-Phospho-beta-D-ribosylamine <=> ADP + N1-(5-Phospho-D-ribosyl)glycinamide + H+ + Phosphate | cytosol | 6.3.4.13 | k141_67_130 | -
PRFGCL: Phosphoribosylformylglycinamidine cyclo-ligase | ATP + 2-(Formamido)-N1-(5-phospho-D-ribosyl)acetamidine => ADP + 5-amino-1-(5-phospho-D-ribosyl)imidazole + Phosphate + H+ | cytosol | 6.3.3.1 | k141_67_129 | -
AIRC1: Phosphoribosylaminoimidazole carboxylase  ATP dependent | 5-amino-1-(5-phospho-D-ribosyl)imidazole + ATP + CO2 + H2O => 5-amino-1-(5-phospho-D-ribosyl)imidazole-4-carboxylate + ADP + 2 H+ + Phosphate | cytosol | - | k141_67_136 and k141_67_137 | -